One subsystem of Skeletal Muscle ['T1(81414)'] (ACabbia/tissueModels-distance), a genome-scale metabolic model of an organism or community that the file does not name: 5 reactions and 11 genes.
The model file names no subsystems; reactions are grouped by the subsystem or pathway that their identifiers have in BiGG, VMH, KEGG or MetaCyc, so a group may be only a fragment of its pathway.

- L-glutamine + phenylacetyl-CoA(4-) => coenzyme A(4-) + N(2)-phenylacetyl-L-glutaminate in the cytoplasm. Phenylacetyl-CoA:L-glutamine alpha-N-phenylacetyltransferase (EC 2.3.1.14), no gene assigned.
- 2-oxoglutarate(2-) + L-phenylalanine <=> L-glutamate(1-) + keto-phenylpyruvate in the mitochondrion. phenylalanine transaminase (m) (EC 2.6.1.1, 2.6.1.5, 2.6.1.57), encoded by HGNC:11573 or HGNC:4433.
- H+ + L-phenylalanine => CO2 + 2-phenylethanaminium in the cytoplasm. L-Phenylalanine carboxy-lyase (EC 4.1.1.28, 4.1.1.53), encoded by HGNC:2719.
- H2O + dioxygen + 2-phenylethanaminium => hydrogen peroxide + ammonium + phenylacetaldehyde in the cytoplasm. Phenethylamine oxidase (EC 1.4.3.21, 1.4.3.22, 1.4.3.4), encoded by HGNC:6834 or HGNC:80 or HGNC:6833 or HGNC:549 or HGNC:549.
- H2O + NAD(1-) + phenylacetaldehyde => 2 H+ + NADH(2-) + phenylacetate in the cytoplasm. Phenylacetaldehyde:NAD+ oxidoreductase Phenylalanine metabolism / Styrene degradation EC:1.2.1.5 EC:1.2.1.39, encoded by HGNC:405 or HGNC:409 or HGNC:410 or HGNC:411.

Subsystem: Phenylalanine metabolism